Path2Models BMID000000142551: Glycosaminoglycan degradation
Organism: Escherichia coli O104:H4 (strain 2009EL-2050)
1 reaction and 1 gene.
The model assigns no subsystems; reactions are grouped by the KEGG pathway of their KEGG reaction, so a group may be only a fragment of its pathway. Arrows are two-way because the pipeline did not curate directions.

reaction | equation | compartment | EC | gene rule | PMID
MNXR17580_i | H2O + MNXM9339 <-> D-glucopyranuronate + MNXM9322 | intracellular | 3.2.1.31 | O3M_12115 | -